A KEGG organism pathway
Organism: Bacillus cereus AH187 (Prokaryotes > Bacteria > Bacilli > Bacillus)
Derived from the reference map by orthology, which does not show that the pathway is active here.
Only part of this genome's gene assignments is listed here.

[Interactions and regulation (reference wiring, genes placed by orthology)]
- BCAH187_A1639 [MMAB] activates Cob(II)alamin by binding.

[Genes]
- metH (BCAH187_A4385): 5-methyltetrahydrofolate--homocysteine methyltransferase [K00548; EC 2.1.1.13]
- BCAH187_A1639: putative ATP:cob(I)alamin adenosyltransferase [K00798; EC 2.5.1.17]

The pathway described above: Cobalamin transport and metabolism - Bacillus cereus AH187
KEGG pathway bcr04980
Class: Organismal Systems > Digestive system
